One subsystem of Gut microbiome atlas model msp_0708, a genome-scale metabolic model of Ruminococcus sp. CAG:563 (metagenomic species pangenome msp_0708): 10 reactions.
The model file names no subsystems; reactions are grouped by the subsystem or pathway that their identifiers have in BiGG, VMH, KEGG or MetaCyc, so a group may be only a fragment of its pathway.

1. ATP:4-amino-5-hydroxymethyl-2-methylpyrimidine 5-phosphotransferase, EC 2.7.1.49
   ATP + Toxopyrimidine → ADP + 4-Amino-5-phosphomethyl-2-methylpyrimidine  (cytosol)

2. ATP:4-amino-2-methyl-5-phosphomethylpyrimidine phosphotransferase, EC 2.7.4.7
   ATP + 4-Amino-5-phosphomethyl-2-methylpyrimidine ⇌ ADP + 4-Amino-2-methyl-5-diphosphomethylpyrimidine  (cytosol)

3. 2-Methyl-4-amino-5-hydroxymethylpyrimidine-diphosphate:4-methyl-5-, EC 2.5.1.3
   H+ + 4-Methyl-5--2-phosphoethyl-thiazole + 4-Amino-2-methyl-5-diphosphomethylpyrimidine ⇌ PPi + Thiamine phosphate  (cytosol)

4. ATP:thiamin-phosphate phosphotransferase, EC 2.7.4.16
   ATP + Thiamine phosphate ⇌ ADP + TPP  (cytosol)

5. Thiamin diphosphate phosphohydrolase, EC 3.6.1.15
   H2O + TPP → Phosphate + H+ + Thiamine phosphate  (cytosol)

6. thiamin phosphatase, extracellular, EC 3.1.3.-, 3.1.3.2
   H2O + Thiamine phosphate → Phosphate + H+ + Thiamin  (cytosol)

7. ATP:thiamin pyrophosphotransferase, EC 2.7.6.2
   ATP + Thiamin → AMP + TPP  (cytosol)

8. ATP:thiamin pyrophosphotransferase, EC 2.7.4.15, 2.7.6.2
   ATP + TPP ⇌ ADP + Thiamin triphosphate  (cytosol)

9. 1-Deoxy-D-xylulose-5-phosphate pyruvate-lyase (carboxylating), EC 2.2.1.7
   Pyruvate + H+ + Glyceraldehyde3-phosphate → CO2 + 1-deoxy-D-xylulose5-phosphate  (cytosol)

10. L-cysteine:[ThiI] sulfurtransferase, EC 2.8.1.7
   L-Cysteine + C15811 ⇌ L-Alanine + C15812  (cytosol)

Subsystem: Thiamine metabolism